S50_minglc_871_04-11-2021 (andreas-wagner-uzh/community-assembly-2022): Primary bile acid biosynthesis
Organism: an organism or community that the file does not name
7 reactions.
The model file names no subsystems; reactions are grouped by the subsystem or pathway that their identifiers have in BiGG, VMH, KEGG or MetaCyc, so a group may be only a fragment of its pathway.

1. R08759
   5beta-Cholestane-3alpha,7alpha,12alpha,26-tetrol -> 2 H+ + 3alpha,7alpha,12alpha-Trihydroxy-5beta-cholestan-26-al  (cytosol)

2. 3alpha,7alpha,12alpha-trihydroxy-5beta-cholestanoate,NADPH:oxygenoxidoreductase (26-hydroxylating)
   NADPH + O2 + H+ + 3alpha,7alpha,12alpha-Trihydroxy-5beta-cholestan-26-al -> H2O + NADP + 3alpha,7alpha,12alpha-Trihydroxy-5beta-cholestanate  (cytosol)

3. Taurocholate amidohydrolase
   H2O + Taurocholate -> taur + Cholate  (cytosol)

4. 3alpha,7alpha-dihydroxy-5beta-cholanoyl-CoA:taurineN-choloyltransferase
   taur + Chenodeoxycholoyl-CoA -> CoA + Taurochenodeoxycholate  (cytosol)

5. Cholate:CoA ligase (AMP-forming)
   ATP + CoA + Cholate <-> PPi + AMP + Choloyl-CoA  (cytosol)

6. Glycochenodeoxycholate amidohydrolase
   H2O + Chenodeoxyglycocholate -> Glycine + Chenodeoxycholate  (cytosol)

7. R08758
   5beta-Cholestane-3alpha,7alpha,26-triol -> 2 H+ + 3alpha,7alpha-Dihydroxy-5beta-cholestan-26-al  (cytosol)